796943.122 (emmamglass/ProbioticsAndWomensHealth): Pyruvate metabolism
Organism: Oribacterium parvum ACB1
9 reactions and 16 genes.
The model file names no subsystems; reactions are grouped by the subsystem or pathway that their identifiers have in BiGG, VMH, KEGG or MetaCyc, so a group may be only a fragment of its pathway.
Gene identifiers with a prefix, such as lua:D4A81_08275, appear to be sequence matches in KEGG and can belong to other species.

- (R)-S-Lactoylglutathione <-> GSH + 2-Oxopropanal in the cytosol. (R)-S-Lactoylglutathione methylglyoxal-lyase (isomerizing) (EC 4.4.1.5), encoded by lua:D4A81_08275 or cct:CC1_26510 or pcc:PCC21_012630.
- H2O + (R)-S-Lactoylglutathione <-> D-Lactate + GSH + H+ in the cytosol. Glyoxalase Ii (EC 3.1.2.6), encoded by haxi:HAALTHF_35130n or abao:BEQ56_06555 or gha:NCTC10459_00210 or bprs:CK3_04100 or seqo:SE1039_13780.
- NAD + D-Lactate <-> NADH + Pyruvate + H+ in the cytosol. D-Lactate Dehydrogenase (EC 1.1.1.28), encoded by ebm:SG0102_13240.
- L-Malate + NAD <-> NADH + CO2 + Pyruvate in the cytosol. 'malic' enzyme (EC 1.1.1.38, 1.1.1.39), encoded by cac:CA_C1596 or emt:CPZ25_007445.
- H2O + ATP + Pyruvate -> Phosphate + AMP + Phosphoenolpyruvate + 3 H+ in the cytosol. ATP:pyruvate, water phosphotransferase (EC 2.7.9.2), encoded by cac:CA_C0801.
- NTP + Pyruvate <-> NDP + Phosphoenolpyruvate + H+ in the cytosol. NTP:pyruvate O2-phosphotransferase (EC 2.7.1.40), encoded by lacy:A4V08_25030.
- ATP + Phosphate + Pyruvate -> PPi + AMP + Phosphoenolpyruvate + 2 H+ in the cytosol. Ppdk (EC 2.7.9.1), encoded by rgn:RGna_06015.
- O2 + Phosphate + Pyruvate + H+ -> Acetylphosphate + CO2 + H2O2 in the cytosol. Pyruvate:oxygen 2-oxidoreductase (phosphorylating) (EC 1.2.3.3), encoded by vbs:EGM51_17555.
- Oxaloacetate + H+ -> CO2 + Pyruvate in the cytosol. Oxaloacetate Carboxy-Lyase (Pyruvate-Forming) (EC 1.1.1.38, 1.1.1.40, 4.1.1.112), encoded by bprs:CK3_31490.